C_beijerinckii_13821 (DriesClose/Validation-PaRMMoSaHN): ketolysis
Organism: an organism or community that the file does not name
3 reactions and 3 genes.

1. Acetyl-CoA:acetyl-CoA C-acetyltransferase (rxn00178_c0), EC 2.3.1.16, 2.3.1.9
   2 Acetyl-CoA <=> CoA + Acetoacetyl-CoA  (cytosol)
   Genes: EGBHEG_13825 or EGBHEG_24725

2. butanoyl-CoA:acetyl-CoA C-butanoyltransferase (rxn00874_c0), EC 2.3.1.9, 2.3.1.16
   Acetyl-CoA + Butyryl-CoA <=> CoA + 3-Oxohexanoyl-CoA  (cytosol)
   Genes: EGBHEG_13825 or EGBHEG_24725

3. (R)-3-Hydroxybutanoate:NAD+ oxidoreductase (rxn00992_c0), EC 1.1.1.30
   NAD + (R)-3-Hydroxybutanoate <=> H+ + NADH + Acetoacetate  (cytosol)
   Genes: EGBHEG_18890

Genes: EGBHEG_13825, EGBHEG_24725, EGBHEG_18890